One subsystem of AGORA2 Acinetobacter baumannii AB4A3, a genome-scale metabolic model of Acinetobacter baumannii AB4A3, version 2.01: 3 reactions and 2 genes.

- Guanine + 5-Phospho-alpha-D-ribose 1-diphosphate -> GMP + Diphosphate in the cytosol. Guanine Phosphoribosyltransferase (EC 2.4.2.22, 2.4.2.7, 2.4.2.8), encoded by B821_RS0111610.
- Hypoxanthine + 5-Phospho-alpha-D-ribose 1-diphosphate -> IMP + Diphosphate in the cytosol. Hypoxanthine Phosphoribosyltransferase (Hypoxanthine) (EC 2.4.2.8), encoded by B821_RS0111610.
- 5-Phospho-alpha-D-ribose 1-diphosphate + uracil -> Diphosphate + UMP in the cytosol. uracil phosphoribosyltransferase (EC 2.4.2.9), encoded by unknown gene and B821_RS0113255.

Subsystem: Nucleotide salvage pathway